Drug metabolism - other enzymes in Treponema pallidum subsp. pallidum str. Nichols
Subsystem of 243276.9 (emmamglass/PATHGENN), a genome-scale metabolic model of Treponema pallidum subsp. pallidum str. Nichols. It holds 4 reactions and 4 genes.
The model file names no subsystems; reactions are grouped by the subsystem or pathway that their identifiers have in BiGG, VMH, KEGG or MetaCyc, so a group may be only a fragment of its pathway.
Identifiers like tpa:TP_1027 are KEGG genes, often of other species, which seem to stand in for this genome's matching genes.

- Ribose 1-phosphate + 5-FU -> 5-Fluorouridine + Phosphate in the cytosol. 5-fluorouridine:phosphate alpha-D-ribosyltransferase (EC 2.4.2.3), encoded by tpa:TP_1027.
- ATP + 5-Fluorouridine <-> 5-Fluorouridine monophosphate + ADP + H+ in the cytosol. ATP:5-fluorouridine 5'-phosphotransferase (EC 2.7.1.48), encoded by tpw:TPANIC_0667.
- 6-Thioinosine 5'-monophosphate + H2O + NAD <-> 6-Thioxanthine 5'-monophosphate + NADH + H+ in the cytosol. 6-thioinosine 5'-monophosphate:NAD+ oxidoreductase (EC 1.1.1.205), encoded by aps:CFPG_756.
- 5'-Deoxy-5-fluorocytidine + H2O + H+ <-> Doxifluridine + NH3 in the cytosol. 5'-deoxy-5-fluorocytidine aminohydrolase (EC 3.5.4.5), encoded by dau:Daud_2046.